Microbacterium_sp__Leaf347_SEED_model (roschlec/phdproject): Valine, leucine and isoleucine degradation
Organism: Microbacterium sp. Leaf347
21 reactions and 24 genes.
The model file names no subsystems; reactions are grouped by the subsystem or pathway that their identifiers have in BiGG, VMH, KEGG or MetaCyc, so a group may be only a fragment of its pathway.

reaction | equation | compartment | EC | gene rule | PMID
rxn02933_c0: (2S,3S)-3-hydroxy-2-methylbutanoyl-CoA:NAD+ oxidoreductase | NAD + 2-methyl-3-hydroxy-butyryl-CoA <-> NADH + H+ + 2-Methylacetoacetyl-CoA | cytosol_0 | 1.1.1.178, 1.1.1.35 | (unknown gene and (fig|1736347.4.peg.161 or fig|1736347.4.peg.2360 or fig|1736347.4.peg.2240)) or (fig|1736347.4.peg.2360 or fig|1736347.4.peg.161 or fig|1736347.4.peg.2240) | -
rxn00676_c0: acetyl CoA propanoyl CoA 2 C acetyltransferase | Acetyl-CoA + Propionyl-CoA <-> CoA + 2-Methylacetoacetyl-CoA | cytosol_0 | 2.3.1.16, 2.3.1.9 | fig|1736347.4.peg.1869 or fig|1736347.4.peg.2451 or fig|1736347.4.peg.353 or fig|1736347.4.peg.2221 or fig|1736347.4.peg.160 or fig|1736347.4.peg.780 | -
rxn01925_c0: 2 methylpropanoyl CoA enzyme N6 dihydrolipoyllysine S 2 methylpropanoyltransferase | Dihydrolipoamide + Isobutyryl-CoA <-> CoA + S-(2-Methylpropionyl)-dihydrolipoamide | cytosol_0 | 2.3.1.168 | fig|1736347.4.peg.182 | -
rxn07431_c0: rxn07431 | Lipoamide + 2-Methyl-1-hydroxypropyl-TPP <-> TPP + S-(2-Methylpropionyl)-dihydrolipoamide | cytosol_0 | 1.2.4.4 | fig|1736347.4.peg.1372 and fig|1736347.4.peg.1372 | -
rxn07434_c0: rxn07434 | TPP + H+ + 3MOP -> CO2 + 2-Methyl-1-hydroxybutyl-TPP | cytosol_0 | 1.2.4.4 | fig|1736347.4.peg.1372 and fig|1736347.4.peg.1372 | -
rxn07435_c0: rxn07435 | Lipoamide + 2-Methyl-1-hydroxybutyl-TPP <-> TPP + S-(2-Methylbutanoyl)-dihydrolipoamide-E | cytosol_0 | 1.2.4.4 | fig|1736347.4.peg.1372 and fig|1736347.4.peg.1372 | -
rxn07433_c0: rxn07433 | Lipoamide + 3-Methyl-1-hydroxybutyl-TPP <-> TPP + S-(3-Methylbutanoyl)-dihydrolipoamide-E | cytosol_0 | 1.2.4.4 | fig|1736347.4.peg.1372 and fig|1736347.4.peg.1372 | -
rxn07430_c0: rxn07430 | TPP + H+ + 3-Methyl-2-oxobutanoate -> CO2 + 2-Methyl-1-hydroxypropyl-TPP | cytosol_0 | 1.2.4.4 | fig|1736347.4.peg.1372 and fig|1736347.4.peg.1372 | -
rxn07432_c0: rxn07432 | TPP + H+ + 4MOP -> CO2 + 3-Methyl-1-hydroxybutyl-TPP | cytosol_0 | 1.2.4.4 | fig|1736347.4.peg.1372 and fig|1736347.4.peg.1372 | -
rxn06586_c0: 3 methylbutanoyl CoA enzyme N6 dihydrolipoyllysine S 3 methylbutanoyltransferase | Dihydrolipoamide + Isovaleryl-CoA <-> CoA + S-(3-Methylbutanoyl)-dihydrolipoamide-E | cytosol_0 | 2.3.1.168 | fig|1736347.4.peg.182 | -
rxn06335_c0: S 2 methylbutanoyl CoA enzyme N6 dihydrolipoyllysine S 2 methylbutanoyltransferase | Dihydrolipoamide + 2-Methylbutyryl-CoA <-> CoA + S-(2-Methylbutanoyl)-dihydrolipoamide-E | cytosol_0 | 2.3.1.168 | fig|1736347.4.peg.182 | -
rxn01575_c0: L-Isoleucine:2-oxoglutarate aminotransferase | 2-Oxoglutarate + L-Isoleucine <-> L-Glutamate + 3MOP | cytosol_0 | 2.6.1.42 | fig|1736347.4.peg.2436 | -
rxn00903_c0: L-Valine:2-oxoglutarate aminotransferase | 2-Oxoglutarate + L-Valine <-> L-Glutamate + 3-Methyl-2-oxobutanoate | cytosol_0 | 2.6.1.42, 2.6.1.6 | fig|1736347.4.peg.2436 | -
rxn00806_c0: L-Leucine:2-oxoglutarate aminotransferase | 2-Oxoglutarate + L-Leucine <-> L-Glutamate + 4MOP | cytosol_0 | 2.6.1.42, 2.6.1.6, 2.6.1.67 | fig|1736347.4.peg.2436 | -
rxn02949_c0: (S)-3-Hydroxyisobutyryl-CoA hydro-lyase | H2O + Methacrylyl-CoA <-> (S)-3-Hydroxyisobutyryl-CoA | cytosol_0 | 4.2.1.17 | fig|1736347.4.peg.2358 or fig|1736347.4.peg.1694 or fig|1736347.4.peg.350 or fig|1736347.4.peg.2239 or fig|1736347.4.peg.161 or fig|1736347.4.peg.2215 | -
rxn03433_c0: (S)-3-Hydroxyisobutyryl-CoA hydrolase | H2O + (S)-3-Hydroxyisobutyryl-CoA -> CoA + H+ + 3-Hydroxyisobutyrate | cytosol_0 | 3.1.2.4 | fig|1736347.4.peg.2253 or fig|1736347.4.peg.2253 | -
rxn02934_c0: (2S,3S)-3-Hydroxy-2-methylbutanoyl-CoA hydro-liase | 2-methyl-3-hydroxy-butyryl-CoA <-> H2O + Tiglyl-CoA | cytosol_0 | 4.2.1.17 | fig|1736347.4.peg.2239 or fig|1736347.4.peg.161 or fig|1736347.4.peg.2215 or fig|1736347.4.peg.2358 or fig|1736347.4.peg.1694 or fig|1736347.4.peg.350 | -
rxn02866_c0: 3-Methylbutanoyl-CoA:(acceptor) 2,3-oxidoreductase | FADH2 + Dimethylacryloyl-CoA -> FAD + H+ + Isovaleryl-CoA | cytosol_0 | 1.3.8.4, 1.3.99.10, 1.3.99.3 | fig|1736347.4.peg.1440 | -
rxn02925_c0: L-Alanine:3-oxopropanoate aminotransferase | L-Alanine + 3-Oxo-2-methylpropanoate <-> Pyruvate + L-3-Amino-isobutyrate | cytosol_0 | 2.6.1.18 | fig|1736347.4.peg.1643 or fig|1736347.4.peg.1733 | -
rxn02889_c0: 3-Methylcrotonoyl-CoA:carbon-dioxide ligase (ADP-forming) | ATP + H2CO3 + Dimethylacryloyl-CoA <-> ADP + Phosphate + H+ + 3-Methylglutaconyl-CoA | cytosol_0 | 6.4.1.4 | fig|1736347.4.peg.1441 or (unknown gene and fig|1736347.4.peg.1442) | -
rxn00807_c0: (2S)-alpha-Leucine 2,3-aminomutase | L-Leucine <-> L-beta-Leucine | cytosol_0 | 5.4.3.7 | fig|1736347.4.peg.1618 | -